One subsystem of Escherichia coli W3110 (ModelSEED/ProjectNotebooks), a genome-scale metabolic model of Escherichia coli str. K-12 substr. W3110: 3 reactions and 2 genes.
The model file names no subsystems; reactions are grouped by the subsystem or pathway that their identifiers have in BiGG, VMH, KEGG or MetaCyc, so a group may be only a fragment of its pathway.

1. L-Idonate:NADP oxidoreductase, EC 1.1.1.128, 1.1.1.264
   NADP + L-Idonate <=> 5-Dehydrogluconate + NADPH + H+  (cytosol)
   Genes: peg_4099

2. L-Idonate:NAD oxidoreductase, EC 1.1.1.264, 1.1.1.366
   NAD + L-Idonate <=> 5-Dehydrogluconate + NADH + H+  (cytosol)
   Genes: peg_4099

3. D-Gluconate:NADP+ 5-oxidoreductase, EC 1.1.1.69
   NADP + GLCN <=> 5-Dehydrogluconate + NADPH + H+  (cytosol)
   Genes: peg_4098

Genes: peg_4099, peg_4098

Subsystem: L-idonate degradation